Bacterial secretion system - Carnobacterium sp. PL17GRE32
KEGG pathway carn03070
Organism: Carnobacterium sp. PL17GRE32 (Prokaryotes > Bacteria > Bacilli > Carnobacterium)
The steps and any description are KEGG's general ones. This genome's genes are matched to them by orthology.
Class: Environmental Information Processing > Membrane transport

Genes:
* secE (FPV25_03755): preprotein translocase subunit SecE [K03073]
* secG (FPV25_01960): preprotein translocase subunit SecG [K03075]
* secY (FPV25_05880): preprotein translocase subunit SecY [K03076]
* yajC (FPV25_08045): preprotein translocase subunit YajC [K03210]
* yidC (FPV25_06135): membrane protein insertase YidC [K03217]
* yidC (FPV25_08200): membrane protein insertase YidC [K03217]
* secA (FPV25_02665): preprotein translocase subunit SecA [K03070; EC 7.4.2.8]
* ftsY (FPV25_07430): signal recognition particle-docking protein FtsY [K03110]
* FPV25_07365: signal recognition particle protein [K03106; EC 3.6.5.4]
